AGORA2 Mycobacterium abscessus 5S 1212: Biotin metabolism
Organism: Mycobacterium abscessus 5S 1212
7 reactions and 5 genes.
Reactions are grouped by the subsystem they have in other AGORA2 strains.

1. 8-amino-7-oxononanoate synthase (AOXSr), EC 2.3.1.47
   L-alanine + H+ + Pimeloyl-CoA <-> 8-Amino-7-oxononanoate + CO2 + CoA  (cytoplasm)

2. adenosylmethionine-8-amino-7-oxononanoate transaminase (AMAOTr), EC 2.6.1.62
   8-Amino-7-oxononanoate + S-Adenosyl-L-methionine <-> S-Adenosyl-4-methylthio-2-oxobutanoate + 7,8-Diaminononanoate  (cytoplasm)
   Genes: 1001733.3.4605.peg

3. dethiobiotin synthase (DBTS), EC 6.3.3.3
   ATP + CO2 + 7,8-Diaminononanoate -> ADP + Dethiobiotin + 3 H+ + phosphate  (cytoplasm)
   Genes: 1001733.3.4607.peg

4. Biotin synthase (BTS4), EC 2.8.1.6
   S-Adenosyl-L-methionine + Dethiobiotin + Sulfur -> Biotin + 5-Deoxyadenosine + H+ + L-methionine  (cytoplasm)
   Genes: 1001733.3.4609.peg

5. Biotin sulfoxide reductase (BSORx), EC 1.-.-.-
   d-biotin d-sulfoxide + H+ + NADH -> Biotin + H2O + NAD+  (cytoplasm)
   Genes: HJ86_RS15835

6. Biotin sulfoxide reductase (BSORy), EC 1.-.-.-
   d-biotin d-sulfoxide + H+ + NADPH -> Biotin + H2O + NADP+  (cytoplasm)
   Genes: HJ86_RS15835

7. biotin-carboxyl-carrier-protein:carbon-dioxide ligase (ADP-forming) (BTNCL), EC 6.3.4.14
   Holocarboxylase (biotin covalent bound to Lys residue of apoC) + ATP + Bicarbonate <-> ADP + Carboxybiotin-carboxyl-carrier protein + H+ + phosphate  (cytoplasm)
   Genes: HJ86_RS12530 and HJ86_RS12530 and unknown genes